One subsystem of Path2Models BMID000000141495, a genome-scale metabolic model of Bifidobacterium animalis subsp. lactis (strain BB-12): 28 reactions and 21 genes.
The model assigns no subsystems; reactions are grouped by the KEGG pathway of their KEGG reaction, so a group may be only a fragment of its pathway. Arrows are two-way because the pipeline did not curate directions.

- H2O + L-cystathionine dizwitterion <-> homocysteine zwitterion + L-serine in the intracellular. L-serine hydro-lyase (adding homocysteine; L-cystathionine-forming) (EC 4.2.1.22), encoded by BIF_00615. KEGG R01290.
- H2O + L-cystathionine dizwitterion <-> homocysteine zwitterion + NH4(+) + pyruvate in the intracellular. L-cystathionine L-homocysteine-lyase (deaminating; pyruvate-forming) (EC 4.4.1.8), encoded by BIF_00320 or BIF_00733 or BIF_00916. KEGG R01286.
- homocysteine zwitterion + 5-methyltetrahydropteroyltri-L-glutamate(4-) <-> tetrahydropteroyltri-L-glutamate(4-) + L-methionine zwitterion in the intracellular. 5-Methyltetrahydropteroyltri-L-glutamate:L-homocysteine S-methyltransferase (EC 2.1.1.14), encoded by BIF_00275. KEGG R04405.
- 4-methylthio-2-oxobutanoate + L-glutamate <-> 2-oxoglutarate + L-methionine zwitterion in the intracellular. R07396 (EC 2.6.1.2, 2.6.1.42, 2.6.1.5, 2.6.1.57, 2.6.1.6, 2.6.1.73), encoded by BIF_00727. KEGG R07396.
- 2-oxoglutarate + L-cysteate(1-) <-> 3-sulfonatopyruvate(2-) + L-glutamate in the intracellular. L-cysteate:2-oxoglutarate aminotransferase (EC 2.6.1.1), encoded by BIF_01444. KEGG R02433.
- 2-oxoglutarate + 3-sulfino-L-alanine <-> 3-sulfinyl-pyruvate + L-glutamate in the intracellular. 3-sulfino-L-alanine:2-oxoglutarate aminotransferase (EC 2.6.1.-, 2.6.1.1), encoded by BIF_01444. KEGG R02619.
- 2-oxoglutarate + L-cysteine zwitterion <-> 3-mercaptopyruvate + L-glutamate in the intracellular. L-Cysteine:2-oxoglutarate aminotransferase (EC 2.6.1.1, 2.6.1.3), encoded by BIF_01444. KEGG R00895.
- 2-oxoglutarate + L-cysteine zwitterion <-> 3-mercaptopyruvate + glutamate(1-) in the intracellular. L-cysteine:2-oxoglutarate aminotransferase (EC 2.6.1.1), encoded by BIF_01444. KEGG R00896.
- H(+) + NADH(2-) + 3-mercaptopyruvate <-> NAD(+) + 3-Mercaptolactate in the intracellular. 3-Mercaptolactate:NAD+ oxidoreductase (EC 1.1.1.27), encoded by BIF_00382 or BIF_00419. KEGG R03104.
- H(+) + NADH(2-) + L-aspartate 4-semialdehyde <-> L-homoserine zwitterion + NAD(+) in the intracellular. L-Homoserine:NAD+ oxidoreductase (EC 1.1.1.3), encoded by BIF_01299. KEGG R01773.
- H(+) + L-aspartate 4-semialdehyde + NADPH <-> L-homoserine zwitterion + NADP(+) in the intracellular. L-homoserine:NADP+ oxidoreductase (EC 1.1.1.3), encoded by BIF_01299. KEGG R01775.
- CoA + O-succinyl-L-homoserinate(1-) <-> L-homoserine zwitterion + succinyl-CoA(5-) in the intracellular. Succinyl-CoA:L-homoserine O-succinyltransferase (EC 2.3.1.46), encoded by BIF_01336. KEGG R01777.
- H(+) + 4-phosphonato-L-aspartic acid(2-) + NADPH <-> L-aspartate 4-semialdehyde + NADP(+) + phosphate in the intracellular. L-Aspartate-4-semialdehyde:NADP+ oxidoreductase (phosphorylating) (EC 1.2.1.11), encoded by BIF_01496. KEGG R02291.
- H2O + ATP + L-methionine zwitterion <-> diphosphate(3-) + S-adenosyl-L-methionine + phosphate in the intracellular. ATP:L-methionine S-adenosyltransferase (EC 2.5.1.6), encoded by BIF_01203. KEGG R00177.
- H(+) + a DNA 5-methylcytosine + S-adenosyl-L-homocysteine <-> DNA-Cytosines + S-adenosyl-L-methionine in the intracellular. S-Adenosyl-L-methionine:DNA (cytosine-5-)-methyltransferase (EC 2.1.1.37), encoded by BIF_01698. KEGG R04858.
- H(+) + S-adenosyl-L-homocysteine + L-methionine zwitterion <-> homocysteine zwitterion + S-adenosyl-L-methionine in the intracellular. S-Adenosyl-L-methionine:L-homocysteine S-methyltransferase (EC 2.1.1.-, 2.1.1.10), encoded by BIF_00275. KEGG R00650.
- homocysteine zwitterion + (S)-4,5-dihydroxypentane-2,3-dione <-> S-(5-deoxy-D-ribos-5-yl)-L-homocysteine zwitterion in the intracellular. S-(5-deoxy-D-ribos-5-yl)-L-homocysteine homocysteine-lyase [(4S)-4,5-dihydroxypentan-2,3-dione-forming] (EC 4.4.1.21), encoded by BIF_01888. KEGG R01291.
- adenine + S-(5-deoxy-D-ribos-5-yl)-L-homocysteine zwitterion <-> S-adenosyl-L-homocysteine + H2O in the intracellular. S-Adenosyl-L-homocysteine homocysteinylribohydrolase (EC 3.2.2.9), encoded by BIF_01100. KEGG R00194.
- O-acetyl-L-homoserine zwitterion + hydrogen sulfide <-> homocysteine zwitterion + acetate in the intracellular. O-acetyl-L-homoserine:hydrogen sulfide S-(3-amino-3-carboxypropyl)transferase (EC 2.5.1.49, 4.2.99.10, 4.2.99.8), encoded by BIF_00034 or BIF_01213. KEGG R01287.
- H(+) + thioredoxin + trioxidosulfanidosulfate(1-) + O-acetyl-L-homoserine zwitterion <-> homocysteine zwitterion + thioredoxin disulfide + acetate + HSO(3)(-) in the intracellular. O-acetyl-L-homoserine acetate-lyase (L-homocysteine forming) (EC 2.5.1.49), encoded by BIF_00034 or BIF_01213. KEGG R02026.
- L-methionine zwitterion + (6S)-5,6,7,8-tetrahydrofolate <-> homocysteine zwitterion + 5-methyltetrahydrofolate(2-) in the intracellular. 5-Methyltetrahydrofolate:L-homocysteine S-methyltransferase (EC 2.1.1.13, 2.1.1.14), encoded by BIF_00275. KEGG R00946.
- homocysteine zwitterion + betaine <-> N,N-dimethylglycine zwitterion + L-methionine zwitterion in the intracellular. Trimethylaminoacetate:L-homosysteine S-methyltransferase (EC 2.1.1.5), encoded by BIF_00275. KEGG R02821.
- H2O + dioxygen + L-methionine zwitterion <-> NH4(+) + hydrogen peroxide + 4-methylthio-2-oxobutanoate in the intracellular. L-Methionine:oxygen oxidoreductase (deaminating) (EC 1.4.3.2), encoded by BIF_00727. KEGG R00648.
- H2O + L-cystine zwitterion <-> NH4(+) + pyruvate + 3-disulfanyl-L-alanine zwitterion in the intracellular. L-Cystine L-Cysteine-lyase (deaminating) (EC 4.4.1.1, 4.4.1.8), encoded by BIF_00320 or BIF_00733 or BIF_00916. KEGG R02408.
- H2O + L-cysteine zwitterion <-> H(+) + NH4(+) + pyruvate + hydrogen sulfide in the intracellular. L-Cysteine hydrogen-sulfide-lyase (deaminating; pyruvate-forming) (EC 4.1.99.1, 4.4.1.1, 4.4.1.8), encoded by BIF_00320 or BIF_00733 or BIF_00916. KEGG R00782.
- 2-aminoacrylic acid + H2O <-> L-serine in the intracellular. L-Serine hydro-lyase (EC 4.3.1.17), encoded by BIF_01193. KEGG R00590.
- ATP + L-aspartate(1-) <-> 4-phosphonato-L-aspartic acid(2-) + ADP in the intracellular. ATP:L-aspartate 4-phosphotransferase (EC 2.7.2.4), encoded by BIF_01497 or BIF_02134. KEGG R00480.
- adenine + 5-S-methyl-5-thio-alpha-D-ribofuranose <-> 5'-S-methyl-5'-thioadenosine + H2O in the intracellular. Methylthioadenosine methylthioribohydrolase (EC 3.2.2.16, 3.2.2.9), encoded by BIF_01100. KEGG R01401.

Subsystem: Cysteine and methionine metabolism